Tryptophan metabolism in Cyanothece sp. (strain PCC 8802)
Subsystem of Path2Models BMID000000141964, a genome-scale metabolic model of Cyanothece sp. (strain PCC 8802). It holds 20 reactions and 14 genes.
The model assigns no subsystems; reactions are grouped by the KEGG pathway of their KEGG reaction, so a group may be only a fragment of its pathway. Arrows are two-way because the pipeline did not curate directions.

1. 3-(indol-3-yl)pyruvate carboxy-lyase [(2-indol-3-yl)acetaldehyde-forming] (MNXR3106_i), EC 4.1.1.43, 4.1.1.74
   H(+) + 3-(indol-3-yl)pyruvate ⇌ CO(2) + indole-3-acetaldehyde  (intracellular)
   Genes: Cyan8802_2218
   KEGG R01974

2. 5-Hydroxykynurenamine decarboxy-lyase (MNXR279_i), EC 4.1.1.28
   H(+) + 5-hydroxy-L-kynurenine ⇌ CO(2) + 5-hydroxykynurenamine  (intracellular)
   Genes: Cyan8802_0909
   KEGG R04909

3. 5-Hydroxykynurenamine:oxygen oxidoreductase(deaminating)(flavin-containing) (MNXR280_i), EC 1.4.3.4
   H2O + 5-hydroxykynurenamine + dioxygen ⇌ NH4(+) + H2O + hydrogen peroxide + quinoline-4,6-diol  (intracellular)
   Genes: Cyan8802_0846 or Cyan8802_2643
   KEGG R04908

4. 3-Hydroxykynurenamine:oxygen oxidoreductase(deaminating)(flavin-containing) (MNXR54910_i), EC 1.4.3.4
   dioxygen + 3-Hydroxykynurenamine ⇌ NH4(+) + hydrogen peroxide + quinoline-4,8-diol  (intracellular)
   Genes: Cyan8802_0846 or Cyan8802_2643
   KEGG R04907

5. 5-Hydroxytryptamine:oxygen oxidoreductase(deaminating)(flavin-containing) (MNXR276_i), EC 1.4.3.21, 1.4.3.22, 1.4.3.4
   H(+) + H2O + serotonin + dioxygen ⇌ H(+) + (5-hydroxyindol-3-yl)acetaldehyde + NH4(+) + hydrogen peroxide  (intracellular)
   Genes: Cyan8802_0846 or Cyan8802_2643
   KEGG R02908

6. 5-Hydroxyindoleacetaldehyde:NAD+ oxidoreductase (MNXR275_i), EC 1.2.1.3
   2 H(+) + NADH(2-) + (5-hydroxyindol-3-yl)acetate ⇌ (5-hydroxyindol-3-yl)acetaldehyde + H2O + NAD(+)  (intracellular)
   Genes: Cyan8802_0334 or Cyan8802_1556
   KEGG R04903

7. 5-hydroxyindoleacetaldehyde:oxygen oxidoreductase (MNXR274_i), EC 1.2.3.1
   H(+) + (5-hydroxyindol-3-yl)acetate + hydrogen peroxide ⇌ (5-hydroxyindol-3-yl)acetaldehyde + H2O + dioxygen  (intracellular)
   Genes: Cyan8802_0334 or Cyan8802_1556
   KEGG R04904

8. L-Kynurenine,NADPH:oxygen oxidoreductase (3-hydroxylating) (MNXR3185_i), EC 1.14.13.9
   H2O + NADP(+) + 3-hydroxy-L-kynurenine zwitterion ⇌ H(+) + L-kynurenine zwitterion + dioxygen + NADPH  (intracellular)
   Genes: Cyan8802_0841 or MetaCyc_GJC3_846_MONOMER
   KEGG R01960

9. N-Formyl-L-kynurenine amidohydrolase (MNXR2258_i), EC 3.5.1.9
   H(+) + L-kynurenine zwitterion + formate ⇌ N-formyl-L-kynurenine zwitterion + H2O  (intracellular)
   Genes: Cyan8802_0047
   KEGG R01959

10. Tryptamine:oxygen oxidoreductase(deaminating) (MNXR5148_i), EC 1.4.3.21, 1.4.3.22, 1.4.3.4
   H(+) + H2O + dioxygen + tryptaminium ⇌ H(+) + NH4(+) + hydrogen peroxide + indole-3-acetaldehyde  (intracellular)
   Genes: Cyan8802_0846 or Cyan8802_2643
   KEGG R02173

11. Indole-3-acetaldehyde:NAD+ oxidoreductase (MNXR654_i), EC 1.2.1.3
   H2O + indole-3-acetaldehyde + NAD(+) ⇌ 2 H(+) + NADH(2-) + indole-3-acetate  (intracellular)
   Genes: Cyan8802_0334 or Cyan8802_1556
   KEGG R02678

12. Indole-3-acetamide amidohydrolase (MNXR55042_i), EC 3.5.1.4
   H2O + indole-3-acetamide ⇌ NH4(+) + indole-3-acetate  (intracellular)
   Genes: Cyan8802_1403 or MetaCyc_GJC3_1412_MONOMER
   KEGG R03096

13. 3-Indoleacetonitrile aminohydrolase (MNXR3912_i), EC 3.5.5.1
   H(+) + indole-3-acetonitrile + 2 H2O ⇌ H(+) + NH4(+) + indole-3-acetate  (intracellular)
   Genes: MetaCyc_GJC3_1020_MONOMER or MetaCyc_GJC3_1232_MONOMER
   KEGG R03093

14. 3-Hydroxyanthranilate:oxygen 3,4-oxidoreductase (decyclizing) (MNXR153_i), EC 1.13.11.6
   H(+) + cis,cis-2-amino-3-(3-oxoprop-1-enyl)but-2-enedioate ⇌ 3-hydroxyanthranilate + dioxygen  (intracellular)
   KEGG R02665

15. 3-Hydroxy-L-kynurenine hydrolase (MNXR2978_i), EC 3.7.1.3
   H2O + 3-hydroxy-L-kynurenine zwitterion ⇌ H(+) + L-alanine zwitterion + 3-hydroxyanthranilate  (intracellular)
   KEGG R02668

16. 5-Hydroxy-L-tryptophan decarboxy-lyase (MNXR272_i), EC 4.1.1.28
   H(+) + 5-hydroxy-L-tryptophan zwitterion ⇌ CO(2) + serotonin  (intracellular)
   Genes: Cyan8802_0909 or MetaCyc_GJC3_914_MONOMER
   KEGG R02701

17. L-Tryptophan decarboxy-lyase (MNXR3344_i), EC 4.1.1.28
   H(+) + L-tryptophan zwitterion ⇌ CO(2) + tryptaminium  (intracellular)
   Genes: Cyan8802_0909 or MetaCyc_GJC3_914_MONOMER
   KEGG R00685

18. N-Formylanthranilate amidohydrolase (MNXR9861_i), EC 3.5.1.9
   H2O + N-formylanthranilate ⇌ H(+) + anthranilate + formate  (intracellular)
   Genes: Cyan8802_0047
   KEGG R00988

19. Aryl-formylamine amidohydrolase (MNXR9863_i), EC 3.5.1.9
   H2O + 5-hydroxy-N-formylkynurenine ⇌ H(+) + 5-hydroxy-L-kynurenine + formate  (intracellular)
   Genes: Cyan8802_0047
   KEGG R04911

20. R04293 (MNXR4558_i)
   H2O + quinolinate(2-) ⇌ cis,cis-2-amino-3-(3-oxoprop-1-enyl)but-2-enedioate  (intracellular)
   KEGG R04293

Genes: Cyan8802_2218, Cyan8802_0846, Cyan8802_2643, Cyan8802_0909, MetaCyc_GJC3_914_MONOMER, Cyan8802_0047, Cyan8802_0841, MetaCyc_GJC3_846_MONOMER, Cyan8802_0334, Cyan8802_1556, Cyan8802_1403, MetaCyc_GJC3_1412_MONOMER, MetaCyc_GJC3_1020_MONOMER, MetaCyc_GJC3_1232_MONOMER